# Secondary bile acid biosynthesis - Escherichia coli B C3029
KEGG pathway ecob00121
Organism: Escherichia coli B C3029 (Prokaryotes > Bacteria > Enterobacteria > Escherichia)
The steps and any description are KEGG's general ones. This genome's genes are matched to them by orthology.
Class: Metabolism > Lipid metabolism

The secondary bile acids are derived from the primary bile acids by the enzymatic action of intestinal bacteria through the process of deconjugation and dehydroxylation. The secondary bile acids in humans include deoxycholic acid and lithocholic acid, formed from the 7alpha-dehydroxylation of cholic acid and chenodeoxycholic acid, respectively.

[Genes]
* C3029_12445: 7-alpha-hydroxysteroid dehydrogenase [K00076; EC 1.1.1.159]

[Compounds on the reference map, across all species]
Cholic acid; Glycocholate; Chenodeoxycholate; Lithocholic acid; Deoxycholic acid; Taurocholate; Chenodeoxycholoyl-CoA; Taurochenodeoxycholate; Glycochenodeoxycholate; Ursodiol; Murideoxycholate; Hyodeoxycholate; Ursocholate; 12-Epideoxycholic acid; alpha-Muricholate; Hyocholate; Vulpecholate; alpha-Phocaecholic acid; beta-Phocaecholate; Bitocholate; Isolithocholate; Isochenodeoxycholate; Isoursodeoxycholate; Allochenodeoxycholate; Avicholate; Haemulcholate; Allodeoxycholate; Ursodeoxycholoyl-CoA; beta-Muricholate; omega-Muricholate; Allocholic acid; 3beta,12alpha-Dihydroxy-5beta-cholanoate; Alloavicholate; Avideoxycholate; Cygnocholate; Lithocholoyl-CoA
